One subsystem of EciJR904TKs_sbml2_fluxbounds-fixed-v1 (JBEI/limitfluxtocore), a genome-scale metabolic model of Escherichia coli str. K-12 substr. MG1655: 8 reactions and 9 genes.
The model file names no subsystems; reactions are grouped by the subsystem or pathway that their identifiers have in BiGG, VMH, KEGG or MetaCyc, so a group may be only a fragment of its pathway.

1. S adenosylhomocysteine nucleosidase, EC 3.2.2.9
   H2O + S Adenosyl L homocysteine → S Ribosyl L homocysteine + Adenine  (cytosol)
   Genes: mtn [b0159]

2. S ribosylhomocysteine cleavage enzyme, EC 4.4.1.21
   S Ribosyl L homocysteine → L Homocysteine + 4 5 dihydroxy 2 3 pentanedione  (cytosol)
   Genes: luxS [b2687]

3. 4 5 dihydroxy 2 3 pentanedione cyclization spontaneous
   4 5 dihydroxy 2 3 pentanedione → H2O + 4 hydroxy 5 methyl 3 2H furanone  (cytosol)

4. methionine synthase, EC 2.1.1.13
   L Homocysteine + 5 Methyltetrahydrofolate → 5 6 7 8 Tetrahydrofolate + L Methionine  (cytosol)
   Genes: metH [b4019] or metE [b3829]

5. methionine adenosyltransferase, EC 2.5.1.6
   H2O + L Methionine + ATP → Phosphate + S Adenosyl L methionine + Diphosphate  (cytosol)
   Genes: metK [b2942]

6. homoserine O succinyltransferase, EC 2.3.1.46
   L Homoserine + Succinyl CoA → O Succinyl L homoserine + CoA  (cytosol)
   Genes: metA [b4013]

7. O succinylhomoserine lyase L cysteine, EC 2.5.1.48
   O Succinyl L homoserine + L Cysteine → L Cystathionine + Succinate + H  (cytosol)
   Genes: metB [b3939]

8. cystathionine b lyase, EC 4.4.1.8
   L Cystathionine + H2O → L Homocysteine + Ammonium + Pyruvate  (cytosol)
   Genes: metC [b3008] or malY [b1622]

Subsystem: Methionine Metabolism